rBioNetDB (TheMEMOLab/SalmonMicrobialGenomeAtlas_SMGA): Transport, extracellular (part 11 of 16)
Organism: an organism or community that the file does not name
3408 reactions.
The model file names no subsystems; reactions are grouped by the subsystem or pathway that their identifiers have in BiGG, VMH, KEGG or MetaCyc, so a group may be only a fragment of its pathway.

2004. DOH_ETR_GLCabc
   H2O [cytosol] + ATP C10H12N5O13P3 [cytosol] + doh_etr_glc [extracellular space] -> H+ [cytosol] + ADP C10H12N5O10P2 [cytosol] + Phosphate [cytosol] + doh_etr_glc [cytosol]

2005. DOH_ETR_GLCt
   doh_etr_glc [extracellular space] -> doh_etr_glc [cytosol]

2006. DOH_ETR_GLCt2
   H+ [extracellular space] + doh_etr_glc [extracellular space] -> H+ [cytosol] + doh_etr_glc [cytosol]

2007. DOH_ETRte
   doh_etr [cytosol] -> doh_etr [extracellular space]

2008. DOH_VCZ_GLCabc
   H2O [cytosol] + ATP C10H12N5O13P3 [cytosol] + doh_vcz_glc [extracellular space] -> H+ [cytosol] + ADP C10H12N5O10P2 [cytosol] + Phosphate [cytosol] + doh_vcz_glc [cytosol]

2009. DOH_VCZ_GLCt
   doh_vcz_glc [extracellular space] -> doh_vcz_glc [cytosol]

2010. DOH_VCZ_GLCt2
   H+ [extracellular space] + doh_vcz_glc [extracellular space] -> H+ [cytosol] + doh_vcz_glc [cytosol]

2011. DOH_VCZte
   doh_vcz [cytosol] -> doh_vcz [extracellular space]

2012. Dopamine 3-O-Glucuronide Transport
   H2O [cytosol] + ATP C10H12N5O13P3 [cytosol] + Dopamine-3-O-Glucuronide [cytosol] -> H+ [cytosol] + ADP C10H12N5O10P2 [cytosol] + Phosphate [cytosol] + Dopamine-3-O-Glucuronide [extracellular space]

2013. Dopamine 4-O-Glucuronide Transport
   H2O [cytosol] + ATP C10H12N5O13P3 [cytosol] + Dopamine-4-O-Glucuronide [cytosol] -> H+ [cytosol] + ADP C10H12N5O10P2 [cytosol] + Phosphate [cytosol] + Dopamine-4-O-Glucuronide [extracellular space]

2014. Dopamine 4-0-Sulfate Transport (Diffusion)
   Dopamine 4-O-Sulphate [cytosol] -> Dopamine 4-O-Sulphate [extracellular space]

2015. Dopamine 3-0-sulfate transport (diffusion)
   Dopamine 3-O-sulfate [cytosol] -> Dopamine 3-O-sulfate [extracellular space]

2016. Deoxyribose transport via ABC system
   H2O [cytosol] + ATP C10H12N5O13P3 [cytosol] + Deoxyribose C5H10O4 [extracellular space] -> H+ [cytosol] + ADP C10H12N5O10P2 [cytosol] + Phosphate [cytosol] + Deoxyribose C5H10O4 [cytosol]

2017. Deoxyribose transport via diffusion
   Deoxyribose C5H10O4 [extracellular space] <-> Deoxyribose C5H10O4 [cytosol]

2018. Transport of Desmosterol, Extracellular Space, within Lipoproteins
   Desmosterol; 3beta-cholesta-5,24-dien-3-ol [cytosol] -> Desmosterol; 3beta-cholesta-5,24-dien-3-ol [extracellular space]

2019. DTMPt
   H+ [extracellular space] + DTMP C10H13N2O8P [extracellular space] <-> H+ [cytosol] + DTMP C10H13N2O8P [cytosol]

2020. DTTPti
   DTTP C10H13N2O14P3 [cytosol] -> DTTP C10H13N2O14P3 [extracellular space]

2021. Deoxyuridine transport via diffusion
   Deoxyuridine [extracellular space] <-> Deoxyuridine [cytosol]

2022. Deoxyuridine transport in via proton symport
   H+ [extracellular space] + Deoxyuridine [extracellular space] -> H+ [cytosol] + Deoxyuridine [cytosol]

2023. DXO_GLCabc
   H2O [cytosol] + ATP C10H12N5O13P3 [cytosol] + dxo_glc [extracellular space] -> H+ [cytosol] + ADP C10H12N5O10P2 [cytosol] + Phosphate [cytosol] + dxo_glc [cytosol]

2024. DXO_GLCt
   dxo_glc [extracellular space] -> dxo_glc [cytosol]

2025. DXO_GLCt2
   H+ [extracellular space] + dxo_glc [extracellular space] -> H+ [cytosol] + dxo_glc [cytosol]

2026. DXOte
   dxo [cytosol] -> dxo [extracellular space]

2027. Transport of Phosphorylase-Limit Dextrin
   Phosphorylase-limit dextrin (glycogenin-1,6{4[1,4-Glc], 4[1,4-Glc]}) [cytosol] <-> Phosphorylase-limit dextrin (glycogenin-1,6{4[1,4-Glc], 4[1,4-Glc]}) [extracellular space]

2028. Xenobiotic transport
   8,9 epxoy aflatoxin B1 [extracellular space] <-> 8,9 epxoy aflatoxin B1 [cytosol]

2029. Transport of 16Alpha-Hydroxydehydroepiandrosterone, Extracellular
   H2O [cytosol] + ATP C10H12N5O13P3 [cytosol] + 16alpha-hydroxydehydroepiandrosterone [cytosol] -> H+ [cytosol] + ADP C10H12N5O10P2 [cytosol] + Phosphate [cytosol] + 16alpha-hydroxydehydroepiandrosterone [extracellular space]

2030. Xenobiotic transport
   Hydroxylated ebastine [extracellular space] <-> Hydroxylated ebastine [cytosol]

2031. Xenobiotic transport
   Ebastine c [extracellular space] <-> Ebastine c [cytosol]

2032. EFV_GLCabc
   H2O [cytosol] + ATP C10H12N5O13P3 [cytosol] + efv_glc [extracellular space] -> H+ [cytosol] + ADP C10H12N5O10P2 [cytosol] + Phosphate [cytosol] + efv_glc [cytosol]

2033. EFV_GLCt
   efv_glc [extracellular space] -> efv_glc [cytosol]

2034. EFV_GLCt2
   H+ [extracellular space] + efv_glc [extracellular space] -> H+ [cytosol] + efv_glc [cytosol]

2035. EFVte
   efv [cytosol] -> efv [extracellular space]

2036. Transport of Succinic Semialdehyde, Extracellular Space
   Ecgonine methyl ester [cytosol] <-> Ecgonine methyl ester [extracellular space]

2037. Transport of Trans, Cis, Cis-2, 11, 14-Eicosatrienoic Acid
   H2O [cytosol] + ATP C10H12N5O13P3 [cytosol] + Trans,Cis,Cis-2,11,14-Eicosatrienoic Acid [cytosol] -> H+ [cytosol] + ADP C10H12N5O10P2 [cytosol] + Phosphate [cytosol] + Trans,Cis,Cis-2,11,14-Eicosatrienoic Acid [extracellular space]

2038. Fatty acid transport via diffusion
   Eicosatetranoic acid [extracellular space] <-> Eicosatetranoic acid [cytosol]

2039. Transport of Elaidic Carnitine by Diffusion
   Elaidic carnitine [cytosol] <-> Elaidic carnitine [extracellular space]

2040. Transport of Elaidic Carnitine, Sodium Symport
   Sodium [cytosol] + Elaidic carnitine [cytosol] <-> Sodium [extracellular space] + Elaidic carnitine [extracellular space]

2041. ELTR_GLCabc
   H2O [cytosol] + ATP C10H12N5O13P3 [cytosol] + eltr_glc [extracellular space] -> H+ [cytosol] + ADP C10H12N5O10P2 [cytosol] + Phosphate [cytosol] + eltr_glc [cytosol]

2042. ELTR_GLCt
   eltr_glc [extracellular space] -> eltr_glc [cytosol]

2043. ELTR_GLCt2
   H+ [extracellular space] + eltr_glc [extracellular space] -> H+ [cytosol] + eltr_glc [cytosol]

2044. ELTR_M3abc
   H2O [cytosol] + ATP C10H12N5O13P3 [cytosol] + eltr_m3 [extracellular space] -> H+ [cytosol] + ADP C10H12N5O10P2 [cytosol] + Phosphate [cytosol] + eltr_m3 [cytosol]

2045. ELTR_M3t
   eltr_m3 [extracellular space] -> eltr_m3 [cytosol]

2046. ELTR_M3t2
   H+ [extracellular space] + eltr_m3 [extracellular space] -> H+ [cytosol] + eltr_m3 [cytosol]

2047. ELTR_M4abc
   H2O [cytosol] + ATP C10H12N5O13P3 [cytosol] + eltr_m4 [extracellular space] -> H+ [cytosol] + ADP C10H12N5O10P2 [cytosol] + Phosphate [cytosol] + eltr_m4 [cytosol]

2048. ELTR_M4t
   eltr_m4 [extracellular space] -> eltr_m4 [cytosol]

2049. ELTR_M4t2
   H+ [extracellular space] + eltr_m4 [extracellular space] -> H+ [cytosol] + eltr_m4 [cytosol]

2050. ELTRte
   eltr [cytosol] -> eltr [extracellular space]

2051. Transport of Estriol
   H2O [cytosol] + ATP C10H12N5O13P3 [cytosol] + Estriol c [cytosol] -> H+ [cytosol] + ADP C10H12N5O10P2 [cytosol] + Phosphate [cytosol] + Estriol c [extracellular space]

2052. ESTRIOLte
   Estriol c [cytosol] -> Estriol c [extracellular space]

2053. ESTRONEt
   Estrone cytosol [cytosol] -> Estrone cytosol [extracellular space]

2054. Transport of Estrone, Extracellular
   H2O [cytosol] + ATP C10H12N5O13P3 [cytosol] + Estrone cytosol [cytosol] -> H+ [cytosol] + ADP C10H12N5O10P2 [cytosol] + Phosphate [cytosol] + Estrone cytosol [extracellular space]

2055. Transport of Ethanolamine Phosphate
   Ethanolamine phosphate C2H7NO4P [extracellular space] <-> Ethanolamine phosphate C2H7NO4P [cytosol]

2056. Ethanolamine transport via diffusion  extracellular
   Ethanolamine [extracellular space] <-> Ethanolamine [cytosol]

2057. ETHAt2
   H+ [extracellular space] + Ethanolamine [extracellular space] -> H+ [cytosol] + Ethanolamine [cytosol]

2058. Transport of Ethylmalonic Acid
   Ethylmalonic Acid [cytosol] -> Ethylmalonic Acid [extracellular space]

2059. ETHRTLabc
   H2O [cytosol] + ATP C10H12N5O13P3 [cytosol] + ethrtl [extracellular space] -> H+ [cytosol] + ADP C10H12N5O10P2 [cytosol] + Phosphate [cytosol] + ethrtl [cytosol]

2060. ETHSO3abc
   H2O [cytosol] + ATP C10H12N5O13P3 [cytosol] + Ethanesulfonate [extracellular space] -> H+ [cytosol] + ADP C10H12N5O10P2 [cytosol] + Phosphate [cytosol] + Ethanesulfonate [cytosol]

2061. Ethanol reversible transport
   Ethanol [extracellular space] <-> Ethanol [cytosol]

2062. Ethanol reversible transport via proton symport
   H+ [extracellular space] + Ethanol [extracellular space] <-> H+ [cytosol] + Ethanol [cytosol]

2063. EZTMB_GLCabc
   H2O [cytosol] + ATP C10H12N5O13P3 [cytosol] + eztmb_glc [extracellular space] -> H+ [cytosol] + ADP C10H12N5O10P2 [cytosol] + Phosphate [cytosol] + eztmb_glc [cytosol]

2064. EZTMB_GLCt
   eztmb_glc [extracellular space] -> eztmb_glc [cytosol]

2065. EZTMB_GLCt2
   H+ [extracellular space] + eztmb_glc [extracellular space] -> H+ [cytosol] + eztmb_glc [cytosol]

2066. EZTMBte
   eztmb [cytosol] -> eztmb [extracellular space]

2067. F1PPt
   2 Phosphate [cytosol] + L-Fucose 1-phosphate [extracellular space] <-> 2 Phosphate [extracellular space] + L-Fucose 1-phosphate [cytosol]

2068. FCSNt
   fcsn [extracellular space] <-> fcsn [cytosol]

2069. Transport to Extracellular Space
   D-Fructose 1,6-bisphosphate [cytosol] <-> D-Fructose 1,6-bisphosphate [extracellular space]

2070. Uptake of food iron by DMT1 transporter
   H+ [extracellular space] + Fe2+ [extracellular space] -> H+ [cytosol] + Fe2+ [cytosol]

2071. Iron  II  transport
   Fe2+ [extracellular space] -> Fe2+ [cytosol]

2072. FE3t4
   Iron (Fe3+) [extracellular space] -> Iron (Fe3+) [cytosol]

2073. Formyl-N-Acetyl-5-Methoxykynurenamine Diffusion, Cytosol
   Formyl-N-acetyl-5-methoxykynurenamine [cytosol] <-> Formyl-N-acetyl-5-methoxykynurenamine [extracellular space]

2074. Transport of N-Formimidoyl-L-Glutamate
   N-Formimidoyl-L-glutamate [cytosol] <-> N-Formimidoyl-L-glutamate [extracellular space]

2075. Fructose transport via PEP:Pyr PTS (f6p generating)
   Phosphoenolpyruvate [cytosol] + D-Fructose [extracellular space] -> Pyruvate [cytosol] + D-Fructose 6-phosphate [cytosol]

2076. D-fructose transport in via uniport
   D-Fructose [extracellular space] <-> D-Fructose [cytosol]

2077. FRUt2r
   H+ [extracellular space] + D-Fructose [extracellular space] <-> H+ [cytosol] + D-Fructose [cytosol]

2078. D-fructose transport  via sodium cotransport
   Sodium [extracellular space] + D-Fructose [extracellular space] <-> Sodium [cytosol] + D-Fructose [cytosol]

2079. Blood group intracellular transport
   III3Fuc-nLc6Cer [extracellular space] <-> III3Fuc-nLc6Cer [cytosol]

2080. Blood group intracellular transport
   Lea glycolipid [extracellular space] <-> Lea glycolipid [cytosol]

2081. Blood group intracellular transport
   (Gal)2 (GalNAc)1 (Glc)1 (GlcNAc)1 (LFuc)2 (Cer)1 [extracellular space] <-> (Gal)2 (GalNAc)1 (Glc)1 (GlcNAc)1 (LFuc)2 (Cer)1 [cytosol]

2082. Blood group intracellular transport
   IV3-a-NeuAc,III3-a-Fuc-nLc4Cer [extracellular space] <-> IV3-a-NeuAc,III3-a-Fuc-nLc4Cer [cytosol]

2083. Blood group intracellular transport
   IV3-a-Neu5Ac,III4-a-Fuc-Lc4Cer [extracellular space] <-> IV3-a-Neu5Ac,III4-a-Fuc-Lc4Cer [cytosol]

2084. Blood group intracellular transport
   Ley glycolipid [extracellular space] <-> Ley glycolipid [cytosol]

2085. Blood group intracellular transport
   V3Fuc,III3Fuc-nLc6Cer [extracellular space] <-> V3Fuc,III3Fuc-nLc6Cer [cytosol]

2086. Blood group intracellular transport
   (Gal)4 (Glc)1 (GlcNAc)3 (LFuc)3 (Cer)1 [extracellular space] <-> (Gal)4 (Glc)1 (GlcNAc)3 (LFuc)3 (Cer)1 [cytosol]

2087. Blood group intracellular transport
   (Gal)3 (Glc)1 (GlcNAc)2 (LFuc)3 (Cer)1 [extracellular space] <-> (Gal)3 (Glc)1 (GlcNAc)2 (LFuc)3 (Cer)1 [cytosol]

2088. Blood group intracellular transport
   Leb glycolipid [extracellular space] <-> Leb glycolipid [cytosol]

2089. Blood group intracellular transport
   Lacto-N-fucopentaosyl III ceramide [extracellular space] <-> Lacto-N-fucopentaosyl III ceramide [cytosol]

2090. Blood group intracellular transport
   (Gal)3 (Glc)1 (GlcNAc)1 (LFuc)2 (Cer)1 [extracellular space] <-> (Gal)3 (Glc)1 (GlcNAc)1 (LFuc)2 (Cer)1 [cytosol]

2091. Transport of Fucosyl Galactosylgloboside
   Fucosyl galactosylgloboside (homo sapiens) [cytosol] <-> Fucosyl galactosylgloboside (homo sapiens) [extracellular space]

2092. L-fucose transport via proton symport
   H+ [extracellular space] + L-Fucose [extracellular space] <-> H+ [cytosol] + L-Fucose [cytosol]

2093. FUCt2_1
   H+ [extracellular space] + 2 L-Fucose [extracellular space] <-> H+ [cytosol] + 2 L-Fucose [cytosol]

2094. FVSGLUCabc
   H2O [cytosol] + ATP C10H12N5O13P3 [cytosol] + Fluvstatin-glucuronide [extracellular space] -> H+ [cytosol] + ADP C10H12N5O10P2 [cytosol] + Phosphate [cytosol] + Fluvstatin-glucuronide [cytosol]

2095. FVSGLUCt
   Fluvstatin-glucuronide [extracellular space] -> Fluvstatin-glucuronide [cytosol]

2096. FVSGLUCt2
   H+ [extracellular space] + Fluvstatin-glucuronide [extracellular space] -> H+ [cytosol] + Fluvstatin-glucuronide [cytosol]

2097. FVSte
   Fluvastatin [cytosol] -> Fluvastatin [extracellular space]

2098. FVSTETGLUabc
   H2O [cytosol] + ATP C10H12N5O13P3 [cytosol] + Des-isopropyl-dihydro-fluvastatin-tetranor-glucuronide [extracellular space] -> H+ [cytosol] + ADP C10H12N5O10P2 [cytosol] + Phosphate [cytosol] + Des-isopropyl-dihydro-fluvastatin-tetranor-glucuronide [cytosol]

2099. FVSTETGLUt
   Des-isopropyl-dihydro-fluvastatin-tetranor-glucuronide [extracellular space] -> Des-isopropyl-dihydro-fluvastatin-tetranor-glucuronide [cytosol]

2100. FVSTETGLUt2
   H+ [extracellular space] + Des-isopropyl-dihydro-fluvastatin-tetranor-glucuronide [extracellular space] -> H+ [cytosol] + Des-isopropyl-dihydro-fluvastatin-tetranor-glucuronide [cytosol]

2101. FVSTETte
   Des-isopropyl-dihydro-fluvastatin-tetranor [cytosol] -> Des-isopropyl-dihydro-fluvastatin-tetranor [extracellular space]

2102. Transport of Gal-GlcNac-Gal Globoside
   Gal-GlcNAc-Gal globoside (homo sapiens) [cytosol] <-> Gal-GlcNAc-Gal globoside (homo sapiens) [extracellular space]

2103. GALACt
   H+ [extracellular space] + D-Galactarate [extracellular space] <-> H+ [cytosol] + D-Galactarate [cytosol]

2104. GALAMt2r
   H+ [extracellular space] + D Galactosamine C6H13NO5 [extracellular space] <-> H+ [cytosol] + D Galactosamine C6H13NO5 [cytosol]

2105. Galactosamine Import
   D Galactosamine C6H13NO5 [extracellular space] <-> D Galactosamine C6H13NO5 [cytosol]

2106. Blood group intracellular transport
   (Gal)3 (Glc)1 (GlcNAc)1 (LFuc)1 (Cer)1 [extracellular space] <-> (Gal)3 (Glc)1 (GlcNAc)1 (LFuc)1 (Cer)1 [cytosol]

2107. Blood group intracellular transport
   (Gal)4 (Glc)1 (GlcNAc)2 (LFuc)1 (Cer)1 [extracellular space] <-> (Gal)4 (Glc)1 (GlcNAc)2 (LFuc)1 (Cer)1 [cytosol]

2108. Blood group intracellular transport
   (Gal)6 (Glc)1 (GlcNAc)3 (LFuc)2 (Cer)1 [extracellular space] <-> (Gal)6 (Glc)1 (GlcNAc)3 (LFuc)2 (Cer)1 [cytosol]

2109. Transport of Gal-Gal-Gal-Gal-Gal-Glc-Cer
   Gal-Gal-Gal-Gal-Gal-Glc-Cer (homo sapiens) [cytosol] <-> Gal-Gal-Gal-Gal-Gal-Glc-Cer (homo sapiens) [extracellular space]

2110. Transport of D-Galactose from extracellular space to cytosol of mucosal cells in small intestine
   H2O [cytosol] + ATP C10H12N5O13P3 [cytosol] + 2 Sodium [extracellular space] + D-Galactose [extracellular space] -> H+ [cytosol] + ADP C10H12N5O10P2 [cytosol] + Phosphate [cytosol] + 2 Sodium [cytosol] + D-Galactose [cytosol]

2111. Galactose transport (uniport)
   D-Galactose [extracellular space] <-> D-Galactose [cytosol]

2112. D-galactose transport  via proton symport
   2 H+ [extracellular space] + D-Galactose [extracellular space] <-> 2 H+ [cytosol] + D-Galactose [cytosol]

2113. Galactose transport via sodium symport
   Sodium [extracellular space] + D-Galactose [extracellular space] <-> Sodium [cytosol] + D-Galactose [cytosol]

2114. Galactose transport via sodium symport
   2 Sodium [extracellular space] + D-Galactose [extracellular space] <-> 2 Sodium [cytosol] + D-Galactose [cytosol]

2115. GALt2_2i
   2 H+ [extracellular space] + D-Galactose [extracellular space] -> 2 H+ [cytosol] + D-Galactose [cytosol]

2116. Transport of Galactitol
   Galactitol [cytosol] <-> Galactitol [extracellular space]

2117. D glucosamine 6 phosphate reversible uniport
   D-Glucosamine 6-phosphate [extracellular space] -> D-Glucosamine 6-phosphate [cytosol]

2118. Glucosamine transport (uniport)
   D-Glucosamine [extracellular space] <-> D-Glucosamine [cytosol]

2119. GAMt2r
   H+ [extracellular space] + D-Glucosamine [extracellular space] <-> H+ [cytosol] + D-Glucosamine [cytosol]

2120. GBBTNt
   Gamma-butyrobetaine [cytosol] -> Gamma-butyrobetaine [extracellular space]

2121. Globoside transport
   Globoside (homo sapiens) [cytosol] <-> Globoside (homo sapiens) [extracellular space]

2122. Glycoaldehydye reversible transport
   Glycolaldehyde [extracellular space] <-> Glycolaldehyde [cytosol]

2123. Gd1b2 hs transport
   GD1beta (homo sapiens) [cytosol] <-> GD1beta (homo sapiens) [extracellular space]

2124. Gd1c hs  transport
   GD1c (homo sapiens) [cytosol] <-> GD1c (homo sapiens) [extracellular space]

2125. Bile acid intracellular transport
   Glycochenodeoxycholate [extracellular space] <-> Glycochenodeoxycholate [cytosol]

2126. GLC3MEACPabc
   H2O [cytosol] + ATP C10H12N5O13P3 [cytosol] + Glucuronide-conjugate of 3-methoxy-acetaminophen [extracellular space] -> H+ [cytosol] + ADP C10H12N5O10P2 [cytosol] + Phosphate [cytosol] + Glucuronide-conjugate of 3-methoxy-acetaminophen [cytosol]

2127. GLC3MEACPt
   Glucuronide-conjugate of 3-methoxy-acetaminophen [extracellular space] -> Glucuronide-conjugate of 3-methoxy-acetaminophen [cytosol]

2128. GLC3MEACPt2
   H+ [extracellular space] + Glucuronide-conjugate of 3-methoxy-acetaminophen [extracellular space] -> H+ [cytosol] + Glucuronide-conjugate of 3-methoxy-acetaminophen [cytosol]

2129. Assumed Passive Diffusion into Extracellular Space
   D-Gluconate [cytosol] <-> D-Gluconate [extracellular space]

2130. GLCRt2
   H+ [extracellular space] + D-Glucarate [extracellular space] <-> H+ [cytosol] + D-Glucarate [cytosol]

2131. Transport of D-glucose from extracellular space to cytosol of mucosal cells in small intestine
   H2O [cytosol] + ATP C10H12N5O13P3 [cytosol] + 2 Sodium [extracellular space] + D-Glucose [extracellular space] -> H+ [cytosol] + ADP C10H12N5O10P2 [cytosol] + Phosphate [cytosol] + 2 Sodium [cytosol] + D-Glucose [cytosol]

2132. D-glucose transport in via proton symport
   2 H+ [extracellular space] + D-Glucose [extracellular space] <-> 2 H+ [cytosol] + D-Glucose [cytosol]

2133. Glucose transport via sodium symport
   Sodium [extracellular space] + D-Glucose [extracellular space] <-> Sodium [cytosol] + D-Glucose [cytosol]

2134. Glucose transport via sodium symport
   2 Sodium [extracellular space] + D-Glucose [extracellular space] <-> 2 Sodium [cytosol] + D-Glucose [cytosol]

2135. D-glucose transport in via proton symport
   H+ [extracellular space] + D-Glucose [extracellular space] -> H+ [cytosol] + D-Glucose [cytosol]

2136. Transport of D-Glucuronate
   D-Glucuronate [extracellular space] <-> D-Glucuronate [cytosol]

2137. Transport of GlnAsnGln, Extracellular
   H+ [extracellular space] + Glutaminyl-Asparaginyl-Glutamine [extracellular space] <-> H+ [cytosol] + Glutaminyl-Asparaginyl-Glutamine [cytosol]

2138. Transport of GlnHisHis, Extracellular
   H+ [extracellular space] + Glutaminyl-Histidyl-Histidine [extracellular space] <-> H+ [cytosol] + Glutaminyl-Histidyl-Histidine [cytosol]

2139. Transport of GlnHisLys, Extracellular
   H+ [extracellular space] + Glutaminyl-Histidyl-Lysine [extracellular space] <-> H+ [cytosol] + Glutaminyl-Histidyl-Lysine [cytosol]

2140. Transport of GlnLysLys, Extracellular
   H+ [extracellular space] + Glutaminyl-Lysyl-Lysine [extracellular space] <-> H+ [cytosol] + Glutaminyl-Lysyl-Lysine [cytosol]

2141. Transport of GlnLysTrp, Extracellular
   H+ [extracellular space] + Glutaminyl-Lysyl-Tryptophan [extracellular space] <-> H+ [cytosol] + Glutaminyl-Lysyl-Tryptophan [cytosol]

2142. Transport of GlnProGlu, Extracellular
   H+ [extracellular space] + Glutaminyl-Prolyl-Glutamate [extracellular space] <-> H+ [cytosol] + Glutaminyl-Prolyl-Glutamate [cytosol]

2143. Transport of GlnTrpGlu, Extracellular
   H+ [extracellular space] + Glutaminyl-Tryptophanyl-Glutamate [extracellular space] <-> H+ [cytosol] + Glutaminyl-Tryptophanyl-Glutamate [cytosol]

2144. Transport of GlntyrLeu, Extracellular
   H+ [extracellular space] + Glutaminyl-Tyrosyl-Leucine [extracellular space] <-> H+ [cytosol] + Glutaminyl-Tyrosyl-Leucine [cytosol]

2145. GLTMN_GLCabc
   H2O [cytosol] + ATP C10H12N5O13P3 [cytosol] + gltmn_glc [extracellular space] -> H+ [cytosol] + ADP C10H12N5O10P2 [cytosol] + Phosphate [cytosol] + gltmn_glc [cytosol]

2146. GLTMN_GLCt
   gltmn_glc [extracellular space] -> gltmn_glc [cytosol]

2147. GLTMN_GLCt2
   H+ [extracellular space] + gltmn_glc [extracellular space] -> H+ [cytosol] + gltmn_glc [cytosol]

2148. GLTMNte
   gltmn [cytosol] -> gltmn [extracellular space]

2149. GLU_Dt2r
   H+ [extracellular space] + D-Glutamate [extracellular space] <-> H+ [cytosol] + D-Glutamate [cytosol]

2150. D_GLUMANt
   H+ [cytosol] + D-Mannose [cytosol] + D-Glutamate [extracellular space] <-> H+ [extracellular space] + D-Mannose [extracellular space] + D-Glutamate [cytosol]

2151. Mannose transport (uniport)
   D-Mannose [extracellular space] <-> D-Mannose [cytosol]

2152. MANt2r
   H+ [extracellular space] + D-Mannose [extracellular space] <-> H+ [cytosol] + D-Mannose [cytosol]

2153. D-mannose transport via sodium cotransport
   Sodium [extracellular space] + D-Mannose [extracellular space] <-> Sodium [cytosol] + D-Mannose [cytosol]

2154. Transport of GluArgLeu, Extracellular
   H+ [extracellular space] + Glutaminyl-Arginyl-Leucine [extracellular space] <-> H+ [cytosol] + Glutaminyl-Arginyl-Leucine [cytosol]

2155. Transport of GluAsnLeu, Extracellular
   H+ [extracellular space] + Glutaminyl-Asparaginyl-Leucine [extracellular space] <-> H+ [cytosol] + Glutaminyl-Asparaginyl-Leucine [cytosol]

2156. Transport (ATP-Dependent) into Extracellular Space
   H2O [cytosol] + ATP C10H12N5O13P3 [cytosol] + Gamma-L-Glutamyl-L-cysteine [cytosol] -> H+ [cytosol] + ADP C10H12N5O10P2 [cytosol] + Phosphate [cytosol] + Gamma-L-Glutamyl-L-cysteine [extracellular space]

2157. Transport of GluGlu, Extracellular
   H+ [extracellular space] + Glutamyl-Glutamate [extracellular space] <-> H+ [cytosol] + Glutamyl-Glutamate [cytosol]

2158. Transport of GluIleLys, Extracellular
   H+ [extracellular space] + Glutamyl-Isoleucyl-Lysine [extracellular space] <-> H+ [cytosol] + Glutamyl-Isoleucyl-Lysine [cytosol]

2159. Transport of GluLeu, Extracellular
   H+ [extracellular space] + Glutamyl-Leucine [extracellular space] <-> H+ [cytosol] + Glutamyl-Leucine [cytosol]

2160. Transport of GluMetHis, Extracellular
   H+ [extracellular space] + Glutamyl-Methioninyl-Histidine [extracellular space] <-> H+ [cytosol] + Glutamyl-Methioninyl-Histidine [cytosol]

2161. Transport of GluMet, Extracellular
   H+ [extracellular space] + Glutamyl-Methionine [extracellular space] <-> H+ [cytosol] + Glutamyl-Methionine [cytosol]

2162. Transport of Glutaconate, Extracellular
   Glutaconate [cytosol] -> Glutaconate [extracellular space]

2163. Transport of GluThrLys, Extracellular
   H+ [extracellular space] + Glutamyl-Threonyl-Lysine [extracellular space] <-> H+ [cytosol] + Glutamyl-Threonyl-Lysine [cytosol]

2164. Transport of GluThr, Extracellular
   H+ [extracellular space] + Glutamyl-Threonine [extracellular space] <-> H+ [cytosol] + Glutamyl-Threonine [cytosol]

2165. Transport of GluTrpAla, Extracellular
   H+ [extracellular space] + Glutamyl-Tryptophanyl-Alanine [extracellular space] <-> H+ [cytosol] + Glutamyl-Tryptophanyl-Alanine [cytosol]

2166. Glyoxylate transport
   Glyoxylate [cytosol] <-> Glyoxylate [extracellular space]

2167. Glyceraldehyde facilitated diffusion
   D-Glyceraldehyde [extracellular space] <-> D-Glyceraldehyde [cytosol]

2168. Transport of Glyceraldehyde
   Sodium [extracellular space] + D-Glyceraldehyde [extracellular space] <-> Sodium [cytosol] + D-Glyceraldehyde [cytosol]

2169. GLYASNabc
   H2O [cytosol] + ATP C10H12N5O13P3 [cytosol] + glyasn [extracellular space] -> H+ [cytosol] + ADP C10H12N5O10P2 [cytosol] + Phosphate [cytosol] + glyasn [cytosol]

2170. GLYASPabc
   H2O [cytosol] + ATP C10H12N5O13P3 [cytosol] + glyasp [extracellular space] -> H+ [cytosol] + ADP C10H12N5O10P2 [cytosol] + Phosphate [cytosol] + glyasp [cytosol]

2171. Transport of D-Glycerate, Diffusion
   glyc_R [cytosol] <-> glyc_R [extracellular space]

2172. L-glycerate export
   glyc_S [cytosol] -> glyc_S [extracellular space]

2173. Formation of Glycerol-3-Phosphate
   Glycerol 2-phosphate <-> Glycerol 3-phosphate  (cytosol)

2174. GLYC3Pt
   H+ [extracellular space] + Glycerol 3-phosphate [extracellular space] <-> H+ [cytosol] + Glycerol 3-phosphate [cytosol]

2175. Transport of Glycerol-2-Phosphate
   2 H+ [cytosol] + Glycerol 2-phosphate [cytosol] <-> 2 H+ [extracellular space] + Glycerol 2-phosphate [extracellular space]

2176. GLYC3Pti
   H+ [extracellular space] + Glycerol 3-phosphate [extracellular space] -> H+ [cytosol] + Glycerol 3-phosphate [cytosol]

2177. Glycolate transport via proton symport, reversible
   H+ [extracellular space] + Glycolate C2H3O3 [extracellular space] <-> H+ [cytosol] + Glycolate C2H3O3 [cytosol]

2178. GLYGLNabc
   H2O [cytosol] + ATP C10H12N5O13P3 [cytosol] + L glycinylglutamine [extracellular space] -> H+ [cytosol] + ADP C10H12N5O10P2 [cytosol] + Phosphate [cytosol] + L glycinylglutamine [cytosol]

2179. GLYGLUabc
   H2O [cytosol] + ATP C10H12N5O13P3 [cytosol] + L glycinylglutamate [extracellular space] -> H+ [cytosol] + ADP C10H12N5O10P2 [cytosol] + Phosphate [cytosol] + L glycinylglutamate [cytosol]

2180. Transport of Glycyl-glycine by the apical PEPT1 amino acid transporters across the brush border cells of the enterocytes of the intestine and renal cells
   Glycylglycine C4H8N2O3 [extracellular space] -> Glycylglycine C4H8N2O3 [cytosol]

2181. Transport of GlyHisAsn, Extracellular
   H+ [extracellular space] + Glycyl-Histidyl-Asparagine [extracellular space] <-> H+ [cytosol] + Glycyl-Histidyl-Asparagine [cytosol]

2182. Transport of GlyHisLys, Extracellular
   H+ [extracellular space] + Glycyl-Histidyl-Lysine [extracellular space] <-> H+ [cytosol] + Glycyl-Histidyl-Lysine [cytosol]

2183. Transport of Glycylleucine by the apical PEPT1 amino acid transporters across the brush border cells of the enterocytes of the intestine and renal cells
   H+ [extracellular space] + Glycylleucine [extracellular space] -> H+ [cytosol] + Glycylleucine [cytosol]

2184. Transport of GlyLysCys, Extracellular
   H+ [extracellular space] + Glycyl-Lysyl-Cysteine [extracellular space] <-> H+ [cytosol] + Glycyl-Lysyl-Cysteine [cytosol]

2185. Transport of GlyLysPhe, Extracellular
   H+ [extracellular space] + Glycyl-Lysyl-Phenylalanine [extracellular space] <-> H+ [cytosol] + Glycyl-Lysyl-Phenylalanine [cytosol]

2186. GLYMETabc
   H2O [cytosol] + ATP C10H12N5O13P3 [cytosol] + L Glycinylmethionine [extracellular space] -> H+ [cytosol] + ADP C10H12N5O10P2 [cytosol] + Phosphate [cytosol] + L Glycinylmethionine [cytosol]

2187. GLYPHEabc
   H2O [cytosol] + ATP C10H12N5O13P3 [cytosol] + Glycylphenylalanine [extracellular space] -> H+ [cytosol] + ADP C10H12N5O10P2 [cytosol] + Phosphate [cytosol] + Glycylphenylalanine [cytosol]

2188. Transport of Glycylphenylalanine by the apical PEPT1 amino acid transporters across the brush border cells of the enterocytes of the intestine and renal cells
   H+ [extracellular space] + Glycylphenylalanine [extracellular space] -> H+ [cytosol] + Glycylphenylalanine [cytosol]

2189. Transport of Glycylsarcosine by the apical PEPT1 amino acid transporters across the brush border cells of the enterocytes of the intestine, renal cells and brain.
   H+ [extracellular space] + Glycylsarcosine [extracellular space] -> H+ [cytosol] + Glycylsarcosine [cytosol]

2190. Transport of GlytyrLys, Extracellular
   H+ [extracellular space] + Glycyl-Tyrosyl-Lysine [extracellular space] <-> H+ [cytosol] + Glycyl-Tyrosyl-Lysine [cytosol]

2191. Transport of GlyValHis, Extracellular
   H+ [extracellular space] + Glycyl-Valyl-Histidine [extracellular space] <-> H+ [cytosol] + Glycyl-Valyl-Histidine [cytosol]

2192. GMFL_GLCabc
   H2O [cytosol] + ATP C10H12N5O13P3 [cytosol] + gmfl_glc [extracellular space] -> H+ [cytosol] + ADP C10H12N5O10P2 [cytosol] + Phosphate [cytosol] + gmfl_glc [cytosol]

2193. GMFL_GLCt
   gmfl_glc [extracellular space] -> gmfl_glc [cytosol]

2194. GMFL_GLCt2
   H+ [extracellular space] + gmfl_glc [extracellular space] -> H+ [cytosol] + gmfl_glc [cytosol]

2195. GMFL_MI_GLCabc
   H2O [cytosol] + ATP C10H12N5O13P3 [cytosol] + gmfl_mI_glc [extracellular space] -> H+ [cytosol] + ADP C10H12N5O10P2 [cytosol] + Phosphate [cytosol] + gmfl_mI_glc [cytosol]

2196. GMFL_MI_GLCt
   gmfl_mI_glc [extracellular space] -> gmfl_mI_glc [cytosol]

2197. GMFL_MI_GLCt2
   H+ [extracellular space] + gmfl_mI_glc [extracellular space] -> H+ [cytosol] + gmfl_mI_glc [cytosol]

2198. GMFL_MII_GLCabc
   H2O [cytosol] + ATP C10H12N5O13P3 [cytosol] + gmfl_mII_glc [extracellular space] -> H+ [cytosol] + ADP C10H12N5O10P2 [cytosol] + Phosphate [cytosol] + gmfl_mII_glc [cytosol]

2199. GMFL_MII_GLCt
   gmfl_mII_glc [extracellular space] -> gmfl_mII_glc [cytosol]

2200. GMFL_MII_GLCt2
   H+ [extracellular space] + gmfl_mII_glc [extracellular space] -> H+ [cytosol] + gmfl_mII_glc [cytosol]

2201. GMFL_MIII_GLCabc
   H2O [cytosol] + ATP C10H12N5O13P3 [cytosol] + gmfl_mIII_glc [extracellular space] -> H+ [cytosol] + ADP C10H12N5O10P2 [cytosol] + Phosphate [cytosol] + gmfl_mIII_glc [cytosol]

2202. GMFL_MIII_GLCt
   gmfl_mIII_glc [extracellular space] -> gmfl_mIII_glc [cytosol]

2203. GMFL_MIII_GLCt2
   H+ [extracellular space] + gmfl_mIII_glc [extracellular space] -> H+ [cytosol] + gmfl_mIII_glc [cytosol]

2204. GMFL_MIIIte
   gmfl_mIII [cytosol] -> gmfl_mIII [extracellular space]

2205. GMFL_MIIte
   gmfl_mII [cytosol] -> gmfl_mII [extracellular space]

2206. GMFL_MIte
   gmfl_mI [cytosol] -> gmfl_mI [extracellular space]

2207. GMFLte
   gmfl [cytosol] -> gmfl [extracellular space]

2208. Extracellular Transport of gncore  1
   GlcNAc-alpha-1,4-Core 1 [cytosol] <-> GlcNAc-alpha-1,4-Core 1 [extracellular space]

2209. Extracellular Transport of gncore  2
   GlcNAc-alpha-1,4-Core 2 [cytosol] <-> GlcNAc-alpha-1,4-Core 2 [extracellular space]

2210. Gp1calpha hs transport
   GP1c alpha (homo sapiens) [cytosol] <-> GP1c alpha (homo sapiens) [extracellular space]

2211. Gp1c hs transport
   GP1c (homo sapiens) [cytosol] <-> GP1c (homo sapiens) [extracellular space]

2212. Gq1balpha hs transport
   GQ1balpha (homo sapiens) [cytosol] <-> GQ1balpha (homo sapiens) [extracellular space]

2213. Gq1b hs transport
   GQ1b (homo sapiens) [cytosol] <-> GQ1b (homo sapiens) [extracellular space]

2214. Guanosine facilated transport in cytosol
   Guanosine [extracellular space] <-> Guanosine [cytosol]

2215. GSNt2r
   H+ [extracellular space] + Guanosine [extracellular space] <-> H+ [cytosol] + Guanosine [cytosol]

2216. Guanosine transport in via proton symport
   H+ [extracellular space] + Guanosine [extracellular space] -> H+ [cytosol] + Guanosine [cytosol]

2217. Guanosine transport in via sodium symport
   Sodium [extracellular space] + Guanosine [extracellular space] -> Sodium [cytosol] + Guanosine [cytosol]

2218. Gt1a hs transport
   GT1a (homo sapiens) [cytosol] <-> GT1a (homo sapiens) [extracellular space]

2219. GTACMPabc
   H2O [cytosol] + ATP C10H12N5O13P3 [cytosol] + Glucuronide-thiomethyl-acetaminophen conjugate [extracellular space] -> H+ [cytosol] + ADP C10H12N5O10P2 [cytosol] + Phosphate [cytosol] + Glucuronide-thiomethyl-acetaminophen conjugate [cytosol]

2220. GTACMPt
   Glucuronide-thiomethyl-acetaminophen conjugate [extracellular space] -> Glucuronide-thiomethyl-acetaminophen conjugate [cytosol]

2221. GTACMPt2
   H+ [extracellular space] + Glucuronide-thiomethyl-acetaminophen conjugate [extracellular space] -> H+ [cytosol] + Glucuronide-thiomethyl-acetaminophen conjugate [cytosol]

2222. GTPt
   GTP C10H12N5O14P3 [extracellular space] <-> GTP C10H12N5O14P3 [cytosol]

2223. GTPti
   GTP C10H12N5O14P3 [extracellular space] -> GTP C10H12N5O14P3 [cytosol]

2224. Guanine transport
   Guanine [extracellular space] <-> Guanine [cytosol]

2225. Guanine reversible transport via proton symport
   H+ [extracellular space] + Guanine [extracellular space] <-> H+ [cytosol] + Guanine [cytosol]

2226. GUAt2
   H+ [extracellular space] + Guanine [extracellular space] -> H+ [cytosol] + Guanine [cytosol]

2227. Hydrogen peroxide transport via diffusion
   Hydrogen peroxide [extracellular space] <-> Hydrogen peroxide [cytosol]

2228. H2O transport via diffusion
   H2O [extracellular space] <-> H2O [cytosol]

2229. H2St
   Hydrogen sulfide [extracellular space] <-> Hydrogen sulfide [cytosol]

2230. Transport of Cis-Aconitate, Extracellular
   3 Sodium [cytosol] + Cis-aconitate(3-); (1Z)-prop-1-ene-1,2,3-tricarboxylat [cytosol] <-> 3 Sodium [extracellular space] + Cis-aconitate(3-); (1Z)-prop-1-ene-1,2,3-tricarboxylat [extracellular space]

2231. Transport of Cholesterol-Ester-Palm, Extracellular Space, within Lipoproteins
   Cholesterol-ester-palm [cytosol] -> Cholesterol-ester-palm [extracellular space]

2232. Transport of O-Propanoylcarnitine, Sodium Symport
   Propionyl-carnitine [cytosol] <-> Propionyl-carnitine [extracellular space]

2233. Glucuronidated bile acid excretion (HCA-24G)
   H2O [cytosol] + ATP C10H12N5O13P3 [cytosol] + Hyocholic acid-24glucuronide, HCA-24G [cytosol] -> H+ [cytosol] + ADP C10H12N5O10P2 [cytosol] + Phosphate [cytosol] + Hyocholic acid-24glucuronide, HCA-24G [extracellular space]

2234. Glucuronidated bile acid excretion (HCA-6G)
   H2O [cytosol] + ATP C10H12N5O13P3 [cytosol] + Hyocholic acid-6glucuronide, HCA-6G [cytosol] -> H+ [cytosol] + ADP C10H12N5O10P2 [cytosol] + Phosphate [cytosol] + Hyocholic acid-6glucuronide, HCA-6G [extracellular space]

2235. Xenobiotic transport
   Umbelliferone; 7-Hydroxy-2H-1-Benzopyran-2-one [extracellular space] <-> Umbelliferone; 7-Hydroxy-2H-1-Benzopyran-2-one [cytosol]

2236. Hydroxylated estrogen derivative transport
   4,17 dihydroxy estradiol [cytosol] <-> 4,17 dihydroxy estradiol [extracellular space]

2237. Fatty acid transport via diffusion
   Hexacosanoate n C260 C26H51O2 [extracellular space] <-> Hexacosanoate n C260 C26H51O2 [cytosol]

2238. Transport of Hexadecanediocacid by FATP
   H2O [cytosol] + ATP C10H12N5O13P3 [cytosol] + Hexadecanediocacid [cytosol] -> H+ [cytosol] + ADP C10H12N5O10P2 [cytosol] + Phosphate [cytosol] + Hexadecanediocacid [extracellular space]

2239. Transport of Hexadecanediocacid by Diffusion
   Hexadecanediocacid [cytosol] <-> Hexadecanediocacid [extracellular space]

2240. Transport of 7, 10, 13-Hexadecatrienoic Acid into Extracellular Space
   H2O [cytosol] + ATP C10H12N5O13P3 [cytosol] + (Z,Z,Z)-7,10,13-Hexadecatrienoic Acid [cytosol] -> H+ [cytosol] + ADP C10H12N5O10P2 [cytosol] + Phosphate [cytosol] + (Z,Z,Z)-7,10,13-Hexadecatrienoic Acid [extracellular space]

2241. Transport of Hexanoyl-Glycine
   Hexanoyl-Glycine [cytosol] -> Hexanoyl-Glycine [extracellular space]

2242. HG2abc
   H2O [cytosol] + ATP C10H12N5O13P3 [cytosol] + Mercury charged 2 Hg [cytosol] -> H+ [cytosol] + ADP C10H12N5O10P2 [cytosol] + Phosphate [cytosol] + Mercury charged 2 Hg [extracellular space]

2243. Transport of Homogentisate
   Homogentisate C8H7O4 [cytosol] <-> Homogentisate C8H7O4 [extracellular space]

2244. Transport of HisArgCys, Extracellular
   H+ [extracellular space] + Histidyl-Arginyl-Cysteine [extracellular space] <-> H+ [cytosol] + Histidyl-Arginyl-Cysteine [cytosol]

2245. Transport of HisArgSer, Extracellular
   H+ [extracellular space] + Histidyl-Arginyl-Serine [extracellular space] <-> H+ [cytosol] + Histidyl-Arginyl-Serine [cytosol]

2246. Transport of HisAsp, Extracellular
   H+ [extracellular space] + Histidyl-Aspartate [extracellular space] <-> H+ [cytosol] + Histidyl-Aspartate [cytosol]

2247. Transport of HisCysCys, Extracellular
   H+ [extracellular space] + Histidyl-Cystyl-Cysteine [extracellular space] <-> H+ [cytosol] + Histidyl-Cystyl-Cysteine [cytosol]

2248. Transport of HisGlnAla, Extracellular
   H+ [extracellular space] + Histidyl-Glutaminyl-Alanine [extracellular space] <-> H+ [cytosol] + Histidyl-Glutaminyl-Alanine [cytosol]

2249. Transport of HisGluGln, Extracellular
   H+ [extracellular space] + Histidyl-Glutamyl-Glutamine [extracellular space] <-> H+ [cytosol] + Histidyl-Glutamyl-Glutamine [cytosol]

2250. Transport of HisGlu, Extracellular
   H+ [extracellular space] + Histidyl-Glutamate [extracellular space] <-> H+ [cytosol] + Histidyl-Glutamate [cytosol]

2251. Transport of HisGlyLys, Extracellular
   H+ [extracellular space] + Histidyl-Lysyl-Lysine [extracellular space] <-> H+ [cytosol] + Histidyl-Lysyl-Lysine [cytosol]

2252. Transport of HisHisLys, Extracellular
   H+ [extracellular space] + Histidyl-Histidyl-Lysine [extracellular space] <-> H+ [cytosol] + Histidyl-Histidyl-Lysine [cytosol]

2253. Transport of HisLysAla, Extracellular
   H+ [extracellular space] + Histidyl-Lysyl-Alanine [extracellular space] <-> H+ [cytosol] + Histidyl-Lysyl-Alanine [cytosol]